Glutathione metabolism in Planctomyces brasiliensis (strain ATCC 49424 / DSM 5305 / JCM 21570 / NBRC 103401 / IFAM 1448)
Subsystem of Path2Models BMID000000140993, a genome-scale metabolic model of Planctomyces brasiliensis (strain ATCC 49424 / DSM 5305 / JCM 21570 / NBRC 103401 / IFAM 1448). It holds 13 reactions and 13 genes.
The model assigns no subsystems; reactions are grouped by the KEGG pathway of their KEGG reaction, so a group may be only a fragment of its pathway. Arrows are two-way because the pipeline did not curate directions.

1. 6-phospho-D-gluconate:NADP+ 2-oxidoreductase (decarboxylating), EC 1.1.1.-, 1.1.1.44
   CO(2) + D-ribulose 5-phosphate(2-) + NADPH <-> 6-phosphonatooxy-D-gluconate + NADP(+)  (intracellular)
   Genes: Plabr_2336 or MetaCyc_GH5Q_2369_MONOMER

2. D-glucose-6-phosphate:NADP+ 1-oxidoreductase, EC 1.1.1.49
   H(+) + 6-O-phosphono-D-glucono-1,5-lactone + NADPH <-> NADP(+) + beta-D-glucose 6-phosphate(2-)  (intracellular)
   Genes: Plabr_1829 or Plabr_3826 or MetaCyc_GH5Q_1853_MONOMER or MetaCyc_GH5Q_3870_MONOMER

3. Isocitrate:NADP+ oxidoreductase (decarboxylating), EC 1.1.1.42
   CO(2) + 2-oxoglutarate + NADPH <-> NADP(+) + isocitrate(3-)  (intracellular)
   Genes: Plabr_2312

4. (5-Glutamyl)-peptide:amino-acid 5-glutamyltransferase, EC 2.3.2.2
   H2O + R-S-Glutathione <-> H(+) + R-S-Cysteinylglycine + L-glutamate  (intracellular)
   Genes: Plabr_4283

5. R04951, EC 3.4.11.1, 3.4.11.2, 3.4.11.23, 3.4.13.-
   H2O + R-S-Cysteinylglycine <-> S-alkyl-L-cysteine + glycine  (intracellular)
   Genes: Plabr_1567

6. L-cysteinylglycine dipeptidase, EC 3.4.11.1, 3.4.11.2, 3.4.11.23, 3.4.13.-, 3.4.13.18, 3.4.13.3
   H2O + L-cysteinylglycine <-> glycine + L-cysteine zwitterion  (intracellular)
   Genes: Plabr_1567 or MetaCyc_GH5Q_1589_MONOMER

7. L-glutamate:L-cysteine gamma-ligase (ADP-forming), EC 6.3.2.2
   H(+) + L-gamma-glutamyl-L-cysteinate(1-) + ADP + phosphate <-> ATP + L-cysteine zwitterion + L-glutamate  (intracellular)

8. glutathione gamma-glutamylaminopeptidase, EC 2.3.2.2, 3.4.11.4, 3.4.19.13
   H2O + glutathione <-> L-cysteinylglycine + L-glutamate  (intracellular)
   Genes: Plabr_4283

9. glutathione:L-amino-acid 5-glutamyltransferase, EC 2.3.2.2
   H(+) + an L-amino acid + glutathione <-> 5-L-glutamyl amino acid + L-cysteinylglycine  (intracellular)
   Genes: Plabr_4283 or MetaCyc_GH5Q_4328_MONOMER

10. (5-L-Glutamyl)-L-amino-acid 5-glutamyltransferase (cyclizing), EC 2.3.2.4
   H(+) + an L-amino acid + 5-oxo-L-prolinate <-> 5-L-glutamyl amino acid  (intracellular)

11. 5-oxo-L-proline amidohydrolase (ATP-hydrolysing), EC 3.5.2.9
   2 H2O + ATP + 5-oxo-L-prolinate <-> H(+) + ADP + L-glutamate + phosphate  (intracellular)

12. gamma-L-glutamyl-L-cysteine:glycine ligase (ADP-forming), EC 6.3.2.3
   H(+) + glutathione + ADP + phosphate <-> glycine + ATP + L-gamma-glutamyl-L-cysteinate(1-)  (intracellular)
   Genes: MetaCyc_GH5Q_4863_MONOMER

13. glutathione:hydrogen-peroxide oxidoreductase, EC 1.11.1.9
   hydrogen peroxide + 2 glutathione <-> glutathione disulfide(2-) + 2 H2O  (intracellular)
   Genes: Plabr_3326

Genes: Plabr_2336, MetaCyc_GH5Q_2369_MONOMER, Plabr_1829, Plabr_3826, MetaCyc_GH5Q_1853_MONOMER, MetaCyc_GH5Q_3870_MONOMER, Plabr_4283, Plabr_3326, MetaCyc_GH5Q_4328_MONOMER, Plabr_1567, MetaCyc_GH5Q_1589_MONOMER, Plabr_2312, MetaCyc_GH5Q_4863_MONOMER